bin_041 (David-Lee86/min-com-choc): N10-formyl-tetrahydrofolate biosynthesis
Organism: an organism or community that the file does not name
9 reactions and 9 genes.

reaction | equation | compartment | EC | gene rule | PMID
5-FORMYL-THF-CYCLO-LIGASE-RXN: 5-Formyltetrahydrofolate cyclo-ligase (ADP-forming) | a (6S)-5-formyltetrahydrofolate + ATP -> a 5,10-methenyltetrahydrofolate + ADP + phosphate | cytosol | - | bin_041_contig529_458_847_- | -
METHENYLTHFCYCLOHYDRO-RXN: 5,10-Methenyltetrahydrofolate 5-hydrolase(decyclizing) | a 5,10-methenyltetrahydrofolate + H2O <-> an N10-formyltetrahydrofolate + H+ | cytosol | - | (bin_041_contig75_274_492_-) or (bin_041_contig75_549_1163_-) | -
METHYLENETHFDEHYDROG-NADP-RXN: 5,10-methylenetetrahydrofolate:NADP+ oxidoreductase | a 5,10-methylenetetrahydrofolate + NADP+ <-> a 5,10-methenyltetrahydrofolate + NADPH | cytosol | - | (bin_041_contig75_274_492_-) or (bin_041_contig75_549_1163_-) | -
DIHYDROFOLATEREDUCT-RXN: 5,6,7,8-Tetrahydrofolate:NADP+ oxidoreductase | a 7,8-dihydrofolate + NADPH + H+ -> a tetrahydrofolate + NADP+ | cytosol | - | - | -
GCVMULTI-RXN: glycine synthase | glycine + a tetrahydrofolate + NAD+ -> a 5,10-methylenetetrahydrofolate + ammonium + CO2 + NADH | cytosol | - | - | -
GLYOHMETRANS-RXN: 5,10-Methylenetetrahydrofolate:glycine hydroxymethyltransferase | L-serine + a tetrahydrofolate <-> glycine + a 5,10-methylenetetrahydrofolate + H2O | cytosol | - | - | -
RXN-22438 | a 5,10-methylenetetrahydrofolate + NADH + H+ -> a 5-methyltetrahydrofolate + NAD+ | cytosol | - | - | -
HOMOCYSMETB12-RXN: methionine synthase | L-homocysteine + a 5-methyltetrahydrofolate -> L-methionine + a tetrahydrofolate | cytosol | - | (bin_041_contig26_2_529_+) or (bin_041_contig639_1095_1556_-) or (bin_041_contig639_775_1035_-) or (bin_041_contig382_2920_5220_+) or (bin_041_contig382_1706_2836_+) | -
THYMIDYLATESYN-RXN: 5,10-Methylenetetrahydrofolate:dUMP C-methyltransferase | a 5,10-methylenetetrahydrofolate + dUMP -> dTMP + a 7,8-dihydrofolate | cytosol | - | bin_041_contig682_2269_2862_+ | -

Genes: bin_041_contig75_274_492_-, bin_041_contig75_549_1163_-, bin_041_contig529_458_847_-, bin_041_contig682_2269_2862_+, bin_041_contig26_2_529_+, bin_041_contig639_1095_1556_-, bin_041_contig639_775_1035_-, bin_041_contig382_2920_5220_+, bin_041_contig382_1706_2836_+